One subsystem of SRR9219891.asm1 (Gibbons-Lab/2021_microbiome_course_data), a genome-scale metabolic model of an organism or community that the file does not name: 3 reactions and 3 genes.
The model file names no subsystems; reactions are grouped by the subsystem or pathway that their identifiers have in BiGG, VMH, KEGG or MetaCyc, so a group may be only a fragment of its pathway.

1. Myo-inositol 1-phosphatase
   H2O + 1D-myo-Inositol 1-phosphate → Myo-Inositol + Phosphate  (cytosol)
   Genes: k141_60_267

2. UDP-N-acetylglucosamine diphosphorylase
   N-Acetyl-D-glucosamine 1-phosphate + UTP + H+ → Diphosphate + UDP-N-acetyl-D-glucosamine  (cytosol)
   Genes: k141_95_196

3. UDP-N-acetylglucosamine 1-carboxyvinyltransferase
   Phosphoenolpyruvate + UDP-N-acetyl-D-glucosamine → Phosphate + UDP-N-acetyl-3-O-(1-carboxyvinyl)-D-glucosamine  (cytosol)
   Genes: k141_94_81

Genes: k141_60_267, k141_94_81, k141_95_196

Subsystem: Cell Wall/Membrane/Envelope Metabolism